Aflatoxin biosynthesis in Taylorella equigenitalis (strain MCE9)
Subsystem of Path2Models BMID000000142020, a genome-scale metabolic model of Taylorella equigenitalis (strain MCE9). It holds 1 reaction and 4 genes.
The model assigns no subsystems; reactions are grouped by the KEGG pathway of their KEGG reaction, so a group may be only a fragment of its pathway. Arrows are two-way because the pipeline did not curate directions.

- H(+) + malonyl-CoA(5-) + ADP + phosphate ⇌ acetyl-CoA(4-) + ATP + bicarbonate in the intracellular. Acetyl-CoA:carbon-dioxide ligase (ADP-forming) (EC 6.4.1.2), encoded by TEQUI_0408 or TEQUI_0409 or TEQUI_1087 or TEQUI_1199. KEGG R00742.